Yersinia pestis Pestoides F (ModelSEED/ProjectNotebooks): Pentose phosphate pathway
Organism: Yersinia pestis Pestoides F
18 reactions and 27 genes.
The model file names no subsystems; reactions are grouped by the subsystem or pathway that their identifiers have in BiGG, VMH, KEGG or MetaCyc, so a group may be only a fragment of its pathway.

reaction | equation | compartment | EC | gene rule | PMID
ATP:D-ribose 5-phosphotransferase | D-Ribose + ATP <-> ribose-5-phosphate + ADP | cytosol | 2.7.1.15 | peg_3818 or peg_3817 or peg_1390 or peg_403 | -
ATP:D-ribose-5-phosphate pyrophosphotransferase | ribose-5-phosphate + ATP <-> PRPP + AMP | cytosol | 2.7.6.1 | peg_1215 | -
D-Ribose-5-phosphate ketol-isomerase | ribose-5-phosphate <-> D-Ribulose5-phosphate | cytosol | 5.3.1.6 | peg_2973 or peg_756 or peg_2414 | -
D-Ribulose-5-phosphate 3-epimerase | D-Ribulose5-phosphate <-> D-Xylulose5-phosphate | cytosol | 5.1.3.1 | peg_261 | -
Sedoheptulose-7-phosphate:D-glyceraldehyde-3-phosphate | Sedoheptulose7-phosphate + Glyceraldehyde3-phosphate <-> D-Xylulose5-phosphate + ribose-5-phosphate | cytosol | 2.2.1.1 | peg_748 or peg_3007 or peg_3008 | -
D-Ribose 1,5-phosphomutase | Ribose 1-phosphate <-> ribose-5-phosphate | cytosol | 5.4.2.2, 5.4.2.7 | peg_3144 | -
ATP:D-Gluconate 6-phosphotransferase | GLCN + ATP <-> ADP + 6-Phospho-D-gluconate | cytosol | 2.7.1.12 | peg_1985 or peg_3262 | -
6-Phospho-D-glucono-1,5-lactone lactonohydrolase | H2O + 6-phospho-D-glucono-1-5-lactone <-> H+ + 6-Phospho-D-gluconate | cytosol | 3.1.1.31 | peg_2549 | -
6-Phospho-D-gluconate hydro-lyase | 6-Phospho-D-gluconate -> H2O + 2-Keto-3-deoxy-6-phosphogluconate | cytosol | 4.2.1.12 | peg_1977 | -
2-dehydro-3-deoxy-D-gluconate-6-phosphate | 2-Keto-3-deoxy-6-phosphogluconate <-> Glyceraldehyde3-phosphate + Pyruvate | cytosol | 4.1.2.-, 4.1.2.14 | peg_1164 | -
2-Deoxy-D-ribose-5-phosphate acetaldehyde-lyase | deoxyribose-5-phosphate <-> Acetaldehyde + Glyceraldehyde3-phosphate | cytosol | 4.1.2.4 | peg_3146 or peg_2384 or peg_404 | -
Sedoheptulose-7-phosphate:D-glyceraldehyde-3-phosphate | Sedoheptulose7-phosphate + Glyceraldehyde3-phosphate <-> D-Erythrose4-phosphate + D-fructose-6-phosphate | cytosol | 2.2.1.2 | peg_3120 or peg_1034 | -
ATP:2-dehydro-3-deoxy-D-gluconate 6-phosphotransferase | 2-keto-3-deoxygluconate + ATP <-> ADP + 2-Keto-3-deoxy-6-phosphogluconate | cytosol | 2.7.1.178, 2.7.1.45 | peg_3294 | -
6-Phospho-D-gluconate:NADP+ 2-oxidoreductase (decarboxylating) | 6-Phospho-D-gluconate + NADP -> NADPH + CO2 + D-Ribulose5-phosphate | cytosol | 1.1.1.351, 1.1.1.44 | peg_1512 | -
D-gluconate:NADP+ oxidoreductase | GLCN + NADP <-> NADPH + 2-Dehydro-D-gluconate + H+ | cytosol | 1.1.1.215 | peg_200 | -
2-Deoxy-D-ribose 1-phosphate 1,5-phosphomutase | deoxyribose-1-phosphate <-> deoxyribose-5-phosphate | cytosol | 5.4.2.7 | peg_3144 | -
Deoxyribokinase | ADP + deoxyribose-5-phosphate <-> ATP + Thyminose | cytosol | 2.7.1.15 | peg_3818 or peg_3817 or peg_1390 or peg_403 | -
beta-D-Glucose-6-phosphate:NADP+ 1-oxoreductase | NADP + beta-D-Glucose 6-phosphate <-> NADPH + H+ + 6-phospho-D-glucono-1-5-lactone | cytosol | 1.1.1.49 | peg_1165 | -